Glycolysis / Gluconeogenesis in Limosilactobacillus reuteri
Subsystem of Lactobacillus reuteri strain 114h (Tjmoutinho/Lactobacillus), a genome-scale metabolic model of Limosilactobacillus reuteri. It holds 19 reactions and 34 genes.
The model file names no subsystems; reactions are grouped by the subsystem or pathway that their identifiers have in BiGG, VMH, KEGG or MetaCyc, so a group may be only a fragment of its pathway.

reaction | equation | compartment | EC | gene rule | PMID
rxn00519_c: ITP:oxaloacetate carboxy-lyase (adding ITP; phosphoenolpyruvate-forming) | Oxaloacetate + ITP ⇌ CO2 + Phosphoenolpyruvate + IDP | cytosol | 4.1.1.32 | 1598_._325_._peg_._1085 | -
rxn00148_c: ATP:pyruvate 2-O-phosphotransferase | ATP + Pyruvate ⇌ ADP + Phosphoenolpyruvate + H+ | cytosol | 2.7.1.40 | 1598_._325_._peg_._2239 | -
rxn00459_c: 2-phospho-D-glycerate hydro-lyase (phosphoenolpyruvate-forming) | 2-Phospho-D-glycerate ⇌ H2O + Phosphoenolpyruvate | cytosol | 4.2.1.11 | 1598_._325_._peg_._205 or (1598_._325_._peg_._1567 or 1598_._325_._peg_._2204 or 1598_._325_._peg_._539) | -
rxn00781_c: D-Glyceraldehyde-3-phosphate:NAD+ oxidoreductase(phosphorylating) | NAD + Phosphate + Glyceraldehyde3-phosphate ⇌ NADH + H+ + 1,3-Bisphospho-D-glycerate | cytosol | 1.2.1.12, 1.2.1.59 | 1598_._325_._peg_._202 | -
rxn01100_c: ATP:3-phospho-D-glycerate 1-phosphotransferase | ATP + 3-Phosphoglycerate ⇌ ADP + 1,3-Bisphospho-D-glycerate | cytosol | 2.7.2.3 | 1598_._325_._peg_._203 | -
rxn01216_c: 3-phospho-D-glycerate 1,2-phosphomutase | H+ + 1,3-Bisphospho-D-glycerate ⇌ DPG | cytosol | 5.4.2.1, 5.4.2.4 | 1598_._325_._peg_._890 | -
rxn00305_c: GTP:oxaloacetate carboxy-lyase (adding GTP;phosphoenolpyruvate-forming) | Oxaloacetate + GTP → CO2 + GDP + Phosphoenolpyruvate | cytosol | 4.1.1.32 | 1598_._325_._peg_._1085 | -
rxn00499_c: (S)-Lactate:NAD+ oxidoreductase | NAD + L-Lactate ⇌ NADH + Pyruvate + H+ | cytosol | 1.1.1.27 | (1598_._325_._peg_._1267 or 1598_._325_._peg_._176 or 1598_._325_._peg_._1789 or 1598_._325_._peg_._2146 or 1598_._325_._peg_._330 or 1598_._325_._peg_._453 or 1598_._325_._peg_._852) or (1598_._325_._peg_._1267 or 1598_._325_._peg_._176 or 1598_._325_._peg_._1789 or 1598_._325_._peg_._2146 or 1598_._325_._peg_._330 or 1598_._325_._peg_._453 or 1598_._325_._peg_._852) | -
rxn00011_c: pyruvate:thiamin diphosphate acetaldehydetransferase (decarboxylating) | Pyruvate + TPP + H+ → CO2 + 2-Hydroxyethyl-ThPP | cytosol | 1.2.4.1, 2.2.1.6, 4.1.1.1 | 1598_._325_._peg_._622 or (1598_._325_._peg_._1238 and 1598_._325_._peg_._1239) | -
rxn02342_c: 2-(alpha-Hydroxyethyl)thiamine diphosphate:lipoamide | Lipoamide + 2-Hydroxyethyl-ThPP ⇌ TPP + S-Acetyldihydrolipoamide | cytosol | 1.2.4.1 | 1598_._325_._peg_._1238 and 1598_._325_._peg_._1239 | -
rxn01871_c: acetyl-CoA:enzyme N6-(dihydrolipoyl)lysine S-acetyltransferase | Acetyl-CoA + Dihydrolipoamide ⇌ CoA + S-Acetyldihydrolipoamide | cytosol | 2.3.1.12 | 1598_._325_._peg_._1240 | -
rxn00747_c: D-glyceraldehyde-3-phosphate aldose-ketose-isomerase | Glyceraldehyde3-phosphate ⇌ Glycerone-phosphate | cytosol | 5.3.1.1 | 1598_._325_._peg_._1973 or 1598_._325_._peg_._204 or 1598_._325_._peg_._2163 | -
rxn01106_c: 2-Phospho-D-glycerate 2,3-phosphomutase | 2-Phospho-D-glycerate ⇌ 3-Phosphoglycerate | cytosol | 5.4.2.1, 5.4.2.11, 5.4.2.12 | 1598_._325_._peg_._642 or 1598_._325_._peg_._705 | -
rxn00543_c: Ethanol:NAD+ oxidoreductase | NAD + Ethanol ⇌ NADH + H+ + Acetaldehyde | cytosol | 1.1.1.1, 1.1.1.71 | (1598_._325_._peg_._1359 or 1598_._325_._peg_._1612 or 1598_._325_._peg_._336 or 1598_._325_._peg_._919 or 1598_._325_._peg_._92) or (1598_._325_._peg_._1359 or 1598_._325_._peg_._1612 or 1598_._325_._peg_._336 or 1598_._325_._peg_._919 or 1598_._325_._peg_._92) | -
rxn00704_c: alpha-D-Glucose 1-phosphate 1,6-phosphomutase | Glucose-1-phosphate ⇌ D-glucose-6-phosphate | cytosol | 5.4.2.2, 5.4.2.5 | 1598_._325_._peg_._550 | -
rxn01977_c: alpha-D-Glucose 6-phosphate ketol-isomerase | D-glucose-6-phosphate ⇌ beta-D-Glucose 6-phosphate | cytosol | 5.1.3.15, 5.3.1.9 | 1598_._325_._peg_._1322 | -
rxn02380_c: beta-D-Glucose 6-phosphate ketol-isomerase | beta-D-Glucose 6-phosphate ⇌ D-fructose-6-phosphate | cytosol | 5.3.1.9 | 1598_._325_._peg_._1322 | -
rxn01169_c: ATP:beta-D-glucose 6-phosphotransferase | ATP + beta-D-Glucose ⇌ ADP + H+ + beta-D-Glucose 6-phosphate | cytosol | 2.7.1.1, 2.7.1.2 | 1598_._325_._peg_._1119 | -
rxn01171_c: D-glucose 1-epimerase | D-Glucose ⇌ beta-D-Glucose | cytosol | 5.1.3.3 | 1598_._325_._peg_._1878 | -

Genes: 1598_._325_._peg_._1238, 1598_._325_._peg_._1239, 1598_._325_._peg_._1085, 1598_._325_._peg_._2239, 1598_._325_._peg_._202, 1598_._325_._peg_._1322, 1598_._325_._peg_._1267, 1598_._325_._peg_._176, 1598_._325_._peg_._1789, 1598_._325_._peg_._2146, 1598_._325_._peg_._330, 1598_._325_._peg_._453, 1598_._325_._peg_._852, 1598_._325_._peg_._1973, 1598_._325_._peg_._204, 1598_._325_._peg_._2163, 1598_._325_._peg_._1240, 1598_._325_._peg_._1119, 1598_._325_._peg_._203, 1598_._325_._peg_._642, 1598_._325_._peg_._705, 1598_._325_._peg_._1359, 1598_._325_._peg_._1612, 1598_._325_._peg_._336, 1598_._325_._peg_._919, 1598_._325_._peg_._92, 1598_._325_._peg_._622, 1598_._325_._peg_._205, 1598_._325_._peg_._1567, 1598_._325_._peg_._2204, 1598_._325_._peg_._539, 1598_._325_._peg_._890, 1598_._325_._peg_._550, 1598_._325_._peg_._1878